Pathway: Nonribosomal peptide structures - Ralstonia pseudosolanacearum FQY_4
KEGG pathway rse01054
Organism: Ralstonia pseudosolanacearum FQY_4 (Prokaryotes > Bacteria > Betaproteobacteria > Ralstonia)
Genes are placed on KEGG's reference pathway by orthology. The organism may not use every step.
Class: Metabolism > Metabolism of terpenoids and polyketides

Genes
F504_227: Aspartate racemase [K01779; EC 5.1.1.13]
